Fatty acid oxidation in Mycoplasma pneumoniae M129
Subsystem of AGORA2 Mycoplasma pneumoniae M129, a genome-scale metabolic model of Mycoplasma pneumoniae M129, version 2.01. It holds 3 reactions and 2 genes.
Reactions are grouped by the subsystem they have in other AGORA2 strains.

1. fatty-acyl-ACP hydrolase, reversed, EC 3.1.4.14
   acyl carrier protein + H+ + octadecanoate (n-C18:0) → H2O + Octadecanoyl-ACP (n-C18:0ACP)  (cytoplasm)
   MetaNetX MNXR47367

2. Fatty acid oxidation (double bond on odd num. carbon)
   8 CoA + 8 H2O + 8 NAD+ + NADPH + 8 O2 + Octadecenoyl-CoA (n-C18:1CoA) → 9 Acetyl-CoA + 8 Hydrogen peroxide + 7 H+ + 8 NADH + NADP+  (cytoplasm)

3. Palmitoyl-CoA:retinol O-acyltransferase
   O2 + Palmitoyl-CoA (n-C16:0CoA) + All-trans-Retinol → Retinyl Palmitate + CoA + H2O  (cytoplasm)
   Genes: MPN428 or NP_110116.1

Genes: MPN428, NP_110116.1